Glycine and Serine Metabolism in Bacillus subtilis subsp. subtilis str. 168
Subsystem of cl2-2c_transposed_filled_constrained (YahyaFarooqi/AntiGEM), a genome-scale metabolic model of Bacillus subtilis subsp. subtilis str. 168. It holds 4 reactions and 4 genes.
The model file names no subsystems; reactions are grouped by the subsystem or pathway that their identifiers have in BiGG, VMH, KEGG or MetaCyc, so a group may be only a fragment of its pathway.

reaction | equation | compartment | EC | gene rule | PMID
PGCD: Phosphoglycerate dehydrogenase | 3-Phospho-D-glycerate + NAD+ -> 3-Phosphohydroxypyruvate + H+ + NADH | cytosol | 1.1.1.95 | serA | -
PSERT: Phosphoserine transaminase | 3-Phosphohydroxypyruvate + L-Glutamate -> 2-Oxoglutarate + O-Phospho-L-serine | cytosol | 2.6.1.52 | serC | -
PSP_L: Phosphoserine phosphatase (L-serine) | H2O + O-Phospho-L-serine -> Phosphate + L-Serine | cytosol | 3.1.3.3 | rsbX | -
GHMT2r: Glycine hydroxymethyltransferase, reversible | L-Serine + 5,6,7,8-Tetrahydrofolate -> Glycine + H2O + 5,10-Methylenetetrahydrofolate | cytosol | 2.1.2.1 | glyA | -

Genes: glyA, serC, rsbX, serA